Escherichia_29 (cgj-tang/MAMBO_MCMC_run): Tyrosine metabolism
Organism: Escherichia coli MS 115-1
4 reactions and 7 genes.
The model file names no subsystems; reactions are grouped by the subsystem or pathway that their identifiers have in BiGG, VMH, KEGG or MetaCyc, so a group may be only a fragment of its pathway.

reaction | equation | compartment | EC | gene rule | PMID
L tyrosine carboxy lyase tyramine forming | H+ + L-Tyrosine → CO2 + Tyramine | cytosol_0 | 4.1.1.25, 4.1.1.28 | fig|749537.3.peg.804 | -
Tyramine:oxygen oxidoreductase(deaminating)(flavin-containing) | H2O + O2 + Tyramine → NH3 + H2O2 + 4-Hydroxyphenylacetaldehyde | cytosol_0 | 1.4.3.21, 1.4.3.4, 1.4.3.6 | fig|749537.3.peg.474 | -
3 4 Dihydroxy L phenylalanine carboxy lyase | H+ + L-Dopa ⇌ CO2 + Dopamine | cytosol_0 | 4.1.1.25, 4.1.1.28 | fig|749537.3.peg.804 | -
3,4-Dihydroxyphenylethyleneglycol:NAD+ oxidoreductase | NAD + 3,4-Dihydroxyphenylethyleneglycol ⇌ NADH + H+ + 3,4-Dihydroxymandelaldehyde | cytosol_0 | 1.1.1.1 | (fig|749537.3.peg.237) or (fig|749537.3.peg.2518) or (fig|749537.3.peg.790) or (fig|749537.3.peg.3288) or (fig|749537.3.peg.3929) | -

Genes: fig|749537.3.peg.474, fig|749537.3.peg.804, fig|749537.3.peg.237, fig|749537.3.peg.2518, fig|749537.3.peg.790, fig|749537.3.peg.3288, fig|749537.3.peg.3929